Glycine and Serine Metabolism in Escherichia coli str. K-12 substr. MG1655
Subsystem of gly_ana (SBRG/MetPath), a genome-scale metabolic model of Escherichia coli str. K-12 substr. MG1655. It holds 14 reactions and 15 genes.

1. D-serine dehydrogenase (DSERDHr)
   NADP+ + D-Serine ⇌ 2-Aminomalonate semialdehyde + H+ + NADPH  (cytosol)
   Genes: ydfG [b1539]

2. L-serine dehydrogenase (LSERDHr), EC 1.1.1.276
   NADP+ + L-Serine ⇌ 2-Aminomalonate semialdehyde + H+ + NADPH  (cytosol)
   Genes: ydfG [b1539]

3. Glycerate kinase (GLYCK2), EC 2.7.1.165, 2.7.1.31
   ATP + (R)-Glycerate → D-Glycerate 2-phosphate + ADP + H+  (cytosol)
   Genes: garK [b3124]

4. N-methyltryptophan oxidase (MTRPOX), EC 1.5.3.2
   N-Methyltryptophan + H2O + O2 → Formaldehyde + Hydrogen peroxide + L-Tryptophan  (cytosol)
   Genes: solA [b1059]

5. Phosphoglycerate dehydrogenase (PGCD), EC 1.1.1.95
   3-Phospho-D-glycerate + NAD+ → 3-Phosphohydroxypyruvate + H+ + NADH  (cytosol)
   Genes: serA [b2913]

6. Phosphoserine transaminase (PSERT), EC 2.6.1.52
   3-Phosphohydroxypyruvate + L-Glutamate → 2-Oxoglutarate + O-Phospho-L-serine  (cytosol)
   Genes: serC [b0907]

7. Phosphoserine phosphatase (L-serine) (PSP_L), EC 3.1.3.3
   H2O + O-Phospho-L-serine → Phosphate + L-Serine  (cytosol)
   Genes: serB [b4388]

8. Glycine hydroxymethyltransferase, reversible (GHMT2r), EC 2.1.2.1
   L-Serine + 5,6,7,8-Tetrahydrofolate ⇌ Glycine + H2O + 5,10-Methylenetetrahydrofolate  (cytosol)
   Genes: glyA [b2551]

9. Glycine C-acetyltransferase (GLYAT), EC 2.3.1.29, 2.3.1.37
   Acetyl-CoA + Glycine ⇌ L-2-Amino-3-oxobutanoate + CoA  (cytosol)
   Genes: kbl [b3617]

10. L-serine deaminase (SERD_L), EC 4.3.1.15, 4.3.1.17, 4.3.1.19
   L-Serine → Ammonium + Pyruvate  (cytosol)
   Genes: tdcG [b4471] or sdaA [b1814] or sdaB [b2797] or tnaA [b3708]

11. Phospho-L-serine phosphatase (periplasmic) (PSP_Lpp), EC 3.1.3.3
   H2O + O-Phospho-L-serine → Phosphate + L-Serine  (periplasm)
   Genes: aphA [b4055]

12. Sarcosine oxidase (SARCOX), EC 1.5.3.1
   H2O + O2 + Sarcosine → Formaldehyde + Glycine + Hydrogen peroxide  (cytosol)
   Genes: solA [b1059]

13. D-serine deaminase (SERD_D), EC 4.3.1.18
   D-Serine → Ammonium + Pyruvate  (cytosol)
   Genes: dsdA [b2366]

14. L-threonine dehydrogenase (THRD), EC 1.1.1.103
   NAD+ + L-Threonine → L-2-Amino-3-oxobutanoate + H+ + NADH  (cytosol)
   Genes: tdh [b3616]